purine nucleobases degradation I (anaerobic) in an organism or community that the file does not name
Subsystem of 2775506928_genes (wtscott31/megasphaera-mjr8396c-gem), a genome-scale metabolic model of an organism or community that the file does not name. It holds 3 reactions and 2 genes.

1. ATP:acetate phosphotransferase, EC 2.7.2.1
   ATP + Acetate ⇌ ADP + Acetylphosphate  (cytosol)
   Genes: 2776382146
   KEGG R00315; MetaNetX MNXR95269

2. ATP:propanoate phosphotransferase, EC 2.7.2.15, 2.7.2.1
   ATP + Propionate ⇌ ADP + Propionyl phosphate  (cytosol)
   Genes: 2776382146
   KEGG R01353; MetaNetX MNXR106946

3. 5,10-Methenyltetrahydrofolate 5-hydrolase(decyclizing), EC 3.5.4.9
   H2O + 5-10-Methenyltetrahydrofolate ⇌ H+ + 10-Formyltetrahydrofolate  (cytosol)
   Genes: 2776381712
   KEGG R01655; MetaNetX MNXR101748